Pentose phosphate pathway in an organism or community that the file does not name
Subsystem of Automatically generated from KEGG database (SysBioChalmers/RAVEN), a genome-scale metabolic model of an organism or community that the file does not name. It holds 59 reactions.

1. D-glucose:quinone 1-oxidoreductase, EC 1.1.5.9
   D-Glucose + C15602 ⇌ Gluconolactone + Reduced quinone

2. D-glucono-1,5-lactone lactonohydrolase, EC 3.1.1.17
   H2O + Gluconolactone ⇌ GLCN

3. D-gluconate hydro-lyase (2-dehydro-3-deoxy-D-gluconate-forming), EC 4.2.1.39, 4.2.1.140
   GLCN ⇌ H2O + 2-keto-3-deoxygluconate

4. ATP:2-dehydro-3-deoxy-D-gluconate 6-phosphotransferase, EC 2.7.1.45, 2.7.1.178
   ATP + 2-keto-3-deoxygluconate ⇌ ADP + 2-Keto-3-deoxy-6-phosphogluconate

5. 6-phospho-D-gluconate hydro-lyase (2-dehydro-3-deoxy-6-phospho-D-gluconate-forming), EC 4.2.1.12
   6-Phospho-D-gluconate ⇌ H2O + 2-Keto-3-deoxy-6-phosphogluconate

6. 2-dehydro-3-deoxy-6-phospho-D-gluconate D-glyceraldehyde-3-phosphate-lyase (pyruvate-forming), EC 4.1.2.14, 4.1.2.55
   2-Keto-3-deoxy-6-phosphogluconate ⇌ Pyruvate + Glyceraldehyde3-phosphate

7. 2-dehydro-3-deoxy-D-gluconate D-glyceraldehyde-lyase (pyruvate-forming), EC 4.1.2.51, 4.1.2.55
   2-keto-3-deoxygluconate ⇌ Pyruvate + D-Glyceraldehyde

8. glyceraldehyde ferredoxin oxidoreductase, EC 1.2.7.5
   H2O + Oxidizedferredoxin + D-Glyceraldehyde ⇌ H+ + Reducedferredoxin + Glycerate

9. ATP:(R)-glycerate 2-phosphotransferase, EC 2.7.1.165
   ATP + Glycerate ⇌ ADP + 2-Phospho-D-glycerate

10. D-glyceraldehyde:acceptor oxidoreductase (FAD-containing), EC 1.2.99.8
   H2O + A + D-Glyceraldehyde ⇌ AH2 + Glycerate

11. D-glyceraldehyde:NADP+ oxidoreductase, EC 1.2.1.89
   H2O + NADP + D-Glyceraldehyde ⇌ NADPH + H+ + Glycerate

12. D-glyceraldehyde 3-phosphate:NADP+ oxidoreductase, EC 1.2.1.9, 1.2.1.90
   H2O + NADP + Glyceraldehyde3-phosphate ⇌ NADPH + H+ + 3-Phosphoglycerate

13. D-glyceraldehyde-3-phosphate:NAD+ oxidoreductase, EC 1.2.1.90
   H2O + NAD + Glyceraldehyde3-phosphate ⇌ NADH + H+ + 3-Phosphoglycerate

14. 2-deoxy-D-ribose-5-phosphate acetaldehyde-lyase (D-glyceraldehyde-3-phosphate-forming), EC 4.1.2.4
   deoxyribose-5-phosphate ⇌ Acetaldehyde + Glyceraldehyde3-phosphate

15. D-fructose 6-phosphate:D-glyceraldehyde-3-phosphate glycolaldehyde transferase, EC 2.2.1.1
   D-fructose-6-phosphate + Glyceraldehyde3-phosphate ⇌ D-Xylulose5-phosphate + D-Erythrose4-phosphate

16. D-ribulose-5-phosphate 3-epimerase, EC 5.1.3.1
   D-Ribulose5-phosphate ⇌ D-Xylulose5-phosphate

17. D-xylulose 5-phosphate D-glyceraldehyde-3-phosphate-lyase (adding phosphate; acetyl-phosphate-forming), EC 4.1.2.9
   Phosphate + D-Xylulose5-phosphate → H2O + Glyceraldehyde3-phosphate + Acetylphosphate

18. D-fructose-1,6-bisphosphate D-glyceraldehyde-3-phosphate-lyase (glycerone-phosphate-forming), EC 4.1.2.13
   D-fructose-1,6-bisphosphate ⇌ Glycerone-phosphate + Glyceraldehyde3-phosphate

19. sedoheptulose-7-phosphate:D-glyceraldehyde-3-phosphate glycolaldehyde transferase, EC 2.2.1.1
   Glyceraldehyde3-phosphate + Sedoheptulose7-phosphate ⇌ ribose-5-phosphate + D-Xylulose5-phosphate

20. ATP:D-ribose-5-phosphate diphosphotransferase, EC 2.7.6.1
   ATP + ribose-5-phosphate ⇌ AMP + PRPP

21. ATP:ribose-1,5-bisphosphate phosphotransferase, EC 2.7.4.23
   ATP + Ribose 1,5-bisphosphate ⇌ ADP + PRPP

22. ATP:D-ribose 5-phosphotransferase, EC 2.7.1.15
   ATP + D-Ribose ⇌ ADP + ribose-5-phosphate

23. D-ribose-5-phosphate aldose-ketose-isomerase, EC 5.3.1.6
   ribose-5-phosphate ⇌ D-Ribulose5-phosphate

24. 6-phospho-D-gluconate:NADP+ 2-oxidoreductase (decarboxylating), EC 1.1.1.44, 1.1.1.351
   NADP + 6-Phospho-D-gluconate ⇌ NADPH + CO2 + H+ + D-Ribulose5-phosphate

25. D-arabino-hex-3-ulose-6-phosphate formaldehyde-lyase (D-ribulose-5-phosphate-forming), EC 4.1.2.43
   Formaldehyde + D-Ribulose5-phosphate ⇌ D-arabino-6-Phospho-hex-3-ulose

26. D-arabino-hex-3-ulose-6-phosphate isomerase, EC 5.3.1.27
   D-arabino-6-Phospho-hex-3-ulose ⇌ D-fructose-6-phosphate

27. ATP:D-fructose-6-phosphate 1-phosphotransferase, EC 2.7.1.11
   ATP + D-fructose-6-phosphate ⇌ ADP + D-fructose-1,6-bisphosphate

28. D-fructose-1,6-bisphosphate 1-phosphohydrolase, EC 3.1.3.11
   H2O + D-fructose-1,6-bisphosphate ⇌ Phosphate + D-fructose-6-phosphate

29. diphosphate:D-fructose-6-phosphate 1-phosphotransferase, EC 2.7.1.90
   PPi + D-fructose-6-phosphate ⇌ Phosphate + D-fructose-1,6-bisphosphate

30. ADP:D-fructose-6-phosphate 1-phosphotransferase, EC 2.7.1.146
   ADP + D-fructose-6-phosphate ⇌ AMP + D-fructose-1,6-bisphosphate

31. sedoheptulose-7-phosphate:D-glyceraldehyde-3-phosphate glyceronetransferase, EC 2.2.1.2
   Glyceraldehyde3-phosphate + Sedoheptulose7-phosphate ⇌ D-fructose-6-phosphate + D-Erythrose4-phosphate

32. alpha-D-glucose-6-phosphate aldose-ketose-isomerase, EC 5.3.1.9
   6-O-phosphonato-alpha-D-glucopyranose ⇌ D-fructose-6-phosphate

33. 6-phospho-D-gluconate:NAD+ 2-oxidoreductase (decarboxylating), EC 1.1.1.343, 1.1.1.351
   NAD + 6-Phospho-D-gluconate ⇌ NADH + CO2 + H+ + D-Ribulose5-phosphate

34. D-ribose 1,5-phosphomutase, EC 5.4.2.2, 5.4.2.7
   Ribose 1-phosphate ⇌ ribose-5-phosphate

35. D-glucosaminate-6-phosphate ammonia-lyase;, EC 4.3.1.29
   2-amino-2-deoxy-D-gluconate 6-phosphate ⇌ NH3 + 2-Keto-3-deoxy-6-phosphogluconate

36. 2-amino-2-deoxy-D-gluconate ammonia-lyase (isomerizing; 2-dehydro-3-deoxy-D-gluconate-forming), EC 4.3.1.9
   Glucosaminate ⇌ NH3 + 2-keto-3-deoxygluconate

37. ATP:D-gluconate 6-phosphotransferase, EC 2.7.1.12
   ATP + GLCN ⇌ ADP + 6-Phospho-D-gluconate

38. 6-phospho-2-dehydro-D-gluconate:NAD+ 2-oxidoreductase, EC 1.1.1.43
   NAD + 6-Phospho-D-gluconate ⇌ NADH + H+ + 6-Phospho-2-dehydro-D-gluconate

39. 6-phospho-D-gluconate:NADP+ 2-oxidoreductase, EC 1.1.1.43
   NADP + 6-Phospho-D-gluconate ⇌ NADPH + H+ + 6-Phospho-2-dehydro-D-gluconate

40. ATP:2-dehydro-D-gluconate 6-phosphate, EC 2.7.1.13
   ATP + 2-Dehydro-D-gluconate ⇌ ADP + 6-Phospho-2-dehydro-D-gluconate

41. 6-phospho-D-glucono-1,5-lactone lactonohydrolase, EC 3.1.1.31
   H2O + 6-phospho-D-glucono-1-5-lactone ⇌ 6-Phospho-D-gluconate

42. D-gluconate:NADP+ 2-oxidoreductase, EC 1.1.1.215
   NADP + GLCN ⇌ NADPH + H+ + 2-Dehydro-D-gluconate

43. D-gluconate:(acceptor) 2-oxidoreductase, EC 1.1.99.3
   FAD + GLCN ⇌ FADH2 + 2-Dehydro-D-gluconate

44. beta-D-glucose:NAD+ 1-oxoreductase, EC 1.1.1.47
   NAD + beta-D-Glucose ⇌ NADH + H+ + Gluconolactone

45. beta-D-glucose:NADP+ 1-oxoreductase, EC 1.1.1.47
   NADP + beta-D-Glucose ⇌ NADPH + H+ + Gluconolactone

46. beta-D-glucose:oxygen 1-oxidoreductase, EC 1.1.3.4, 1.1.3.5
   O2 + beta-D-Glucose ⇌ H2O2 + Gluconolactone

47. D-glucose:ubiquinone oxidoreductase, EC 1.1.5.2
   D-Glucose + Q ⇌ Gluconolactone + QH2

48. D-glucose:NADP+ 1-oxidoreductase, EC 1.1.1.119, 1.1.1.359, 1.1.1.360
   NADP + D-Glucose ⇌ NADPH + H+ + Gluconolactone

49. ATP:sedoheptulose 7-phosphate, EC 2.7.1.14
   ATP + Volemulose ⇌ ADP + Sedoheptulose7-phosphate

50. alpha-D-glucose 6-phosphate ketol-isomerase, EC 5.1.3.15, 5.3.1.9
   6-O-phosphonato-alpha-D-glucopyranose ⇌ beta-D-Glucose 6-phosphate

51. beta-D-glucose-6-phosphate:NADP+ 1-oxoreductase, EC 1.1.1.49, 1.1.1.363
   NADP + beta-D-Glucose 6-phosphate ⇌ NADPH + H+ + 6-phospho-D-glucono-1-5-lactone

52. beta-D-glucose-6-phosphate:NAD+ 1-oxidoreductase, EC 1.1.1.363, 1.1.1.388
   NAD + beta-D-Glucose 6-phosphate ⇌ NADH + H+ + 6-phospho-D-glucono-1-5-lactone

53. 2-deoxy-D-ribose 1-phosphate 1,5-phosphomutase, EC 5.4.2.7
   deoxyribose-1-phosphate ⇌ deoxyribose-5-phosphate

54. ATP:2-deoxy-D-ribose 5-phosphotransferase, EC 2.7.1.15, 2.7.1.229
   ADP + deoxyribose-5-phosphate ⇌ ATP + Thyminose

55. R10407, EC 2.7.1.203
   Glucosaminate + Protein N-pros-phosphohistidine ⇌ Protein histidine + 2-amino-2-deoxy-D-gluconate 6-phosphate

56. ADP:alpha-D-ribose-1-phosphate 5-phosphotransferase, EC 2.7.1.212
   ADP + Ribose 1-phosphate ⇌ AMP + Ribose 1,5-bisphosphate

57. alpha-D-ribose 1,5-bisphosphate aldose-ketose-isomerase, EC 5.3.1.29
   Ribose 1,5-bisphosphate ⇌ D-Ribulose 1,5-bisphosphate

58. alpha-D-ribose-1-phosphate 5-kinase (ATP), EC 2.7.1.239
   ATP + Ribose 1-phosphate ⇌ ADP + Ribose 1,5-bisphosphate

59. ribose 1-phosphokinase
   Ribose 1-phosphate ⇌ Ribose 1,5-bisphosphate
   Note: Incomplete reaction